Pathway: Peptidoglycan biosynthesis - Staphylococcus pseudintermedius ED99
KEGG pathway sdt00550
Organism: Staphylococcus pseudintermedius ED99 (Prokaryotes > Bacteria > Bacilli > Staphylococcus)
Derived from the reference map by orthology, which does not show that the pathway is active here.
Class: Metabolism > Glycan biosynthesis and metabolism

Peptidoglycan is a macromolecule made of long aminosugar strands cross-linked by short peptides. It forms the cell wall in bacteria surrounding the cytoplasmic membrane. The glycan strands are typically comprised of repeating N-acetylglucosamine (GlcNAc) and N-acetylmuramic acid (MurNAc) disaccharides. Each MurNAc is linked to a peptide of three to five amino acid residues. Disaccharide subunits are first assembled on the cytoplasmic side of the bacterial membrane on a polyisoprenoid anchor (lipid I and II). Polymerization of disaccharide subunits by transglycosylases and cross-linking of glycan strands by transpeptidases occur on the other side of the membrane. Bacterial cell wall biosynthesis inhibitors form a major class of antibiotics.

Reactions:
UDP-N-acetyl-alpha-D-glucosamine => UDP-N-acetyl-3-(1-carboxyvinyl)-D-glucosamine. Phosphoenolpyruvate + UDP-N-acetyl-alpha-D-glucosamine <=> UDP-N-acetyl-3-(1-carboxyvinyl)-D-glucosamine + Orthophosphate (R00660, EC 2.5.1.7). Catalysed by UDP-N-acetylglucosamine 1-carboxyvinyltransferase: murA1 (SPSE_0701), murA2 (SPSE_0726).
UDP-N-acetyl-3-(1-carboxyvinyl)-D-glucosamine => UDP-N-acetylmuramate. UDP-N-acetylmuramate + NAD+ <=> UDP-N-acetyl-3-(1-carboxyvinyl)-D-glucosamine + NADH + H+ (R03191, EC 1.3.1.98). Catalysed by UDP-N-acetylmuramate dehydrogenase: murB (SPSE_1999).
UDP-N-acetylmuramate => UDP-N-acetylmuramoyl-L-alanine. ATP + UDP-N-acetylmuramate + L-Alanine <=> ADP + Orthophosphate + UDP-N-acetylmuramoyl-L-alanine (R03193, EC 6.3.2.8). Catalysed by UDP-N-acetylmuramate--alanine ligase: murC (SPSE_1053).
UDP-N-acetylmuramoyl-L-alanine => UDP-N-acetylmuramoyl-L-alanyl-D-glutamate. ATP + UDP-N-acetylmuramoyl-L-alanine + D-Glutamate <=> ADP + Orthophosphate + UDP-N-acetylmuramoyl-L-alanyl-D-glutamate (R02783, EC 6.3.2.9). Catalysed by UDP-N-acetylmuramoylalanine--D-glutamate ligase: murD (SPSE_1625).
UDP-N-acetylmuramoyl-L-alanyl-D-glutamate => UDP-N-acetylmuramoyl-L-alanyl-gamma-D-glutamyl-L-lysine. ATP + UDP-N-acetylmuramoyl-L-alanyl-D-glutamate + L-Lysine <=> ADP + Orthophosphate + UDP-N-acetylmuramoyl-L-alanyl-gamma-D-glutamyl-L-lysine (R02786, EC 6.3.2.7). Catalysed by UDP-N-acetylmuramoyl-L-alanyl-D-glutamate-L-lysine ligase: murE (SPSE_1819).
UDP-N-acetylmuramoyl-L-alanyl-gamma-D-glutamyl-L-lysine + D-Alanyl-D-alanine => UDPMurNAc(oyl-L-Ala-D-gamma-Glu-L-Lys-D-Ala-D-Ala). ATP + UDP-N-acetylmuramoyl-L-alanyl-gamma-D-glutamyl-L-lysine + D-Alanyl-D-alanine <=> ADP + Orthophosphate + UDPMurNAc(oyl-L-Ala-D-gamma-Glu-L-Lys-D-Ala-D-Ala) (R04573, EC 6.3.2.10). Catalysed by UDP-N-acetylmuramoyl-tripeptide--D-alanyl-D-alanine ligase: murF (SPSE_0747).
UDPMurNAc(oyl-L-Ala-D-gamma-Glu-L-Lys-D-Ala-D-Ala) + di-trans,poly-cis-Undecaprenyl phosphate => MurAc(oyl-L-Ala-D-gamma-Glu-L-Lys-D-Ala-D-Ala)-diphospho-undecaprenol. UDPMurNAc(oyl-L-Ala-D-gamma-Glu-L-Lys-D-Ala-D-Ala) + di-trans,poly-cis-Undecaprenyl phosphate <=> UMP + MurAc(oyl-L-Ala-D-gamma-Glu-L-Lys-D-Ala-D-Ala)-diphospho-undecaprenol (R05629, EC 2.7.8.13). Catalysed by phospho-N-acetylmuramoyl-pentapeptide-transferase: mraY (SPSE_1626).
MurAc(oyl-L-Ala-D-gamma-Glu-L-Lys-D-Ala-D-Ala)-diphospho-undecaprenol => Undecaprenyl-diphospho-N-acetylmuramoyl-(N-acetylglucosamine)-L-alanyl-gamma-D-glutamyl-L-lysyl-D-alanyl-D-alanine. MurAc(oyl-L-Ala-D-gamma-Glu-L-Lys-D-Ala-D-Ala)-diphospho-undecaprenol + UDP-N-acetyl-alpha-D-glucosamine <=> Undecaprenyl-diphospho-N-acetylmuramoyl-(N-acetylglucosamine)-L-alanyl-gamma-D-glutamyl-L-lysyl-D-alanyl-D-alanine + UDP (R05662, EC 2.4.1.227). Catalysed by UDP-N-acetylglucosamine--N-acetylmuramyl-(pentapeptide) pyrophosphoryl-undecaprenol N-acetylglucosamine transferase: murG (SPSE_1368).
Undecaprenyl-diphospho-N-acetylmuramoyl-(N-acetylglucosamine)-L-alanyl-gamma-D-glutamyl-L-lysyl-D-alanyl-D-alanine => Undecaprenyl-diphospho-N-acetylmuramoyl-(N-acetylglucosamine)-L-alanyl-D-isoglutaminyl-L-lysyl-D-alanyl-D-alanine. ATP + Undecaprenyl-diphospho-N-acetylmuramoyl-(N-acetylglucosamine)-L-alanyl-gamma-D-glutamyl-L-lysyl-D-alanyl-D-alanine + Ammonia <=> ADP + Orthophosphate + Undecaprenyl-diphospho-N-acetylmuramoyl-(N-acetylglucosamine)-L-alanyl-D-isoglutaminyl-L-lysyl-D-alanyl-D-alanine (R05030, EC 6.3.5.13). Catalysed by lipid II isoglutaminyl synthase (glutamine-hydrolysing): SPSE_0862; lipid II isoglutaminyl synthase (glutamine-hydrolysing): SPSE_0861.
Undecaprenyl-diphospho-N-acetylmuramoyl-(N-acetylglucosamine)-L-alanyl-D-isoglutaminyl-L-lysyl-D-alanyl-D-alanine => Undecaprenyl-diphospho-N-acetylmuramoyl-(N-acetylglucosamine)-L-alanyl-D-isoglutaminyl-L-lysyl-(glycyl)-D-alanyl-D-alanine. Glycyl-tRNA(Gly) + Undecaprenyl-diphospho-N-acetylmuramoyl-(N-acetylglucosamine)-L-alanyl-D-isoglutaminyl-L-lysyl-D-alanyl-D-alanine <=> tRNA(Gly) + Undecaprenyl-diphospho-N-acetylmuramoyl-(N-acetylglucosamine)-L-alanyl-D-isoglutaminyl-L-lysyl-(glycyl)-D-alanyl-D-alanine (R08776, EC 2.3.2.16). Catalysed by peptidoglycan pentaglycine glycine transferase (the first glycine): femX (SPSE_0559).
Undecaprenyl-diphospho-N-acetylmuramoyl-(N-acetylglucosamine)-L-alanyl-D-isoglutaminyl-L-lysyl-(glycyl)-D-alanyl-D-alanine => Undecaprenyl-diphospho-N-acetylmuramoyl-(N-acetylglucosamine)-L-alanyl-D-isoglutaminyl-L-lysyl-(glycyl)3-D-alanyl-D-alanine. 2 Glycyl-tRNA(Gly) + Undecaprenyl-diphospho-N-acetylmuramoyl-(N-acetylglucosamine)-L-alanyl-D-isoglutaminyl-L-lysyl-(glycyl)-D-alanyl-D-alanine <=> 2 tRNA(Gly) + Undecaprenyl-diphospho-N-acetylmuramoyl-(N-acetylglucosamine)-L-alanyl-D-isoglutaminyl-L-lysyl-(glycyl)3-D-alanyl-D-alanine (R08777, EC 2.3.2.17). Catalysed by peptidoglycan pentaglycine glycine transferase (the second and third glycine): femA (SPSE_1403).
Undecaprenyl-diphospho-N-acetylmuramoyl-(N-acetylglucosamine)-L-alanyl-D-isoglutaminyl-L-lysyl-(glycyl)3-D-alanyl-D-alanine => Undecaprenyl-diphospho-N-acetylmuramoyl-(N-acetylglucosamine)-L-alanyl-D-isoglutaminyl-L-lysyl-(glycyl)5-D-alanyl-D-alanine. 2 Glycyl-tRNA(Gly) + Undecaprenyl-diphospho-N-acetylmuramoyl-(N-acetylglucosamine)-L-alanyl-D-isoglutaminyl-L-lysyl-(glycyl)3-D-alanyl-D-alanine <=> 2 tRNA(Gly) + Undecaprenyl-diphospho-N-acetylmuramoyl-(N-acetylglucosamine)-L-alanyl-D-isoglutaminyl-L-lysyl-(glycyl)5-D-alanyl-D-alanine (R08778, EC 2.3.2.18). Catalysed by peptidoglycan pentaglycine glycine transferase (the fourth and fifth glycine): femB (SPSE_1402).
UDP-N-acetylmuramoyl-L-alanyl-gamma-D-glutamyl-meso-2,6-diaminopimelate + D-Alanyl-D-alanine => UDP-N-acetylmuramoyl-L-alanyl-D-glutamyl-6-carboxy-L-lysyl-D-alanyl-D-alanine. ATP + UDP-N-acetylmuramoyl-L-alanyl-gamma-D-glutamyl-meso-2,6-diaminopimelate + D-Alanyl-D-alanine <=> ADP + Orthophosphate + UDP-N-acetylmuramoyl-L-alanyl-D-glutamyl-6-carboxy-L-lysyl-D-alanyl-D-alanine (R04617, EC 6.3.2.10). Catalysed by UDP-N-acetylmuramoyl-tripeptide--D-alanyl-D-alanine ligase: murF.
UDP-N-acetylmuramoyl-L-alanyl-D-glutamyl-6-carboxy-L-lysyl-D-alanyl-D-alanine + di-trans,poly-cis-Undecaprenyl phosphate => Undecaprenyl-diphospho-N-acetylmuramoyl-L-alanyl-D-glutamyl-meso-2,6-diaminopimeloyl-D-alanyl-D-alanine. UDP-N-acetylmuramoyl-L-alanyl-D-glutamyl-6-carboxy-L-lysyl-D-alanyl-D-alanine + di-trans,poly-cis-Undecaprenyl phosphate <=> UMP + Undecaprenyl-diphospho-N-acetylmuramoyl-L-alanyl-D-glutamyl-meso-2,6-diaminopimeloyl-D-alanyl-D-alanine (R05630, EC 2.7.8.13). Catalysed by phospho-N-acetylmuramoyl-pentapeptide-transferase: mraY.
Undecaprenyl-diphospho-N-acetylmuramoyl-L-alanyl-D-glutamyl-meso-2,6-diaminopimeloyl-D-alanyl-D-alanine => Undecaprenyl-diphospho-N-acetylmuramoyl-(N-acetylglucosamine)-L-alanyl-D-glutamyl-meso-2,6-diaminopimeloyl-D-alanyl-D-alanine. Undecaprenyl-diphospho-N-acetylmuramoyl-L-alanyl-D-glutamyl-meso-2,6-diaminopimeloyl-D-alanyl-D-alanine + UDP-N-acetyl-alpha-D-glucosamine <=> Undecaprenyl-diphospho-N-acetylmuramoyl-(N-acetylglucosamine)-L-alanyl-D-glutamyl-meso-2,6-diaminopimeloyl-D-alanyl-D-alanine + UDP (R05032, EC 2.4.1.227). Catalysed by UDP-N-acetylglucosamine--N-acetylmuramyl-(pentapeptide) pyrophosphoryl-undecaprenol N-acetylglucosamine transferase: murG.
UDP-N-acetyl-3-(1-carboxyvinyl)-D-glucosamine => UDP-N-acetylmuramate. UDP-N-acetylmuramate + NADP+ <=> UDP-N-acetyl-3-(1-carboxyvinyl)-D-glucosamine + NADPH + H+ (R03192, EC 1.3.1.98). Catalysed by UDP-N-acetylmuramate dehydrogenase: murB.
D-Alanine <=> D-Alanyl-D-alanine. ATP + 2 D-Alanine <=> ADP + Orthophosphate + D-Alanyl-D-alanine (R01150, EC 6.3.2.4). Catalysed by D-alanine-D-alanine ligase: SPSE_0746.
di-trans,poly-cis-Undecaprenol => di-trans,poly-cis-Undecaprenyl phosphate. ATP + di-trans,poly-cis-Undecaprenol <=> ADP + di-trans,poly-cis-Undecaprenyl phosphate (R05626, EC 2.7.1.66). Catalysed by undecaprenol kinase: dgkA (SPSE_1220).
trans,trans-Farnesyl diphosphate => di-trans,poly-cis-Undecaprenyl diphosphate. trans,trans-Farnesyl diphosphate + 8 Isopentenyl diphosphate <=> di-trans,poly-cis-Undecaprenyl diphosphate + 8 Diphosphate (R06447, EC 2.5.1.31). Catalysed by undecaprenyl diphosphate synthase: uppS (SPSE_1522).
di-trans,poly-cis-Undecaprenyl diphosphate => di-trans,poly-cis-Undecaprenyl phosphate. di-trans,poly-cis-Undecaprenyl diphosphate + H2O <=> di-trans,poly-cis-Undecaprenyl phosphate + Orthophosphate (R05627, EC 3.6.1.27). Catalysed by undecaprenyl-diphosphatase: uppP (SPSE_2061); undecaprenyl-diphosphatase: SPSE_1369.

Other genes on the map:
pbp2 (SPSE_1343): penicillin-binding protein 2 [K05366; EC 2.4.99.28, 3.4.16.4]
pbp4 (SPSE_2105): penicillin binding protein 4 [K07258; EC 3.4.16.4]
SPSE_1062: putative transglycosylase [K12551; EC 2.4.99.28]
SPSE_0880: putative transglycosylase [K04478; EC 2.4.99.28]
pbp1 (SPSE_1628): penicillin-binding protein 1 [K12552; EC 3.4.-.-]
pbp3 (SPSE_1240): penicillin-binding protein 3 [K12553; EC 3.4.-.-]

Compounds on the reference map, across all species:
UDP-N-acetyl-alpha-D-glucosamine; D-Alanine; trans,trans-Farnesyl diphosphate; UDP-N-acetylmuramoyl-L-alanyl-D-glutamate; D-Alanyl-D-alanine; UDP-N-acetylmuramate; UDP-N-acetylmuramoyl-L-alanine; di-trans,poly-cis-Undecaprenyl diphosphate; UDP-N-acetyl-3-(1-carboxyvinyl)-D-glucosamine; UDPMurNAc(oyl-L-Ala-D-gamma-Glu-L-Lys-D-Ala-D-Ala); MurAc(oyl-L-Ala-D-gamma-Glu-L-Lys-D-Ala-D-Ala)-diphospho-undecaprenol; UDP-N-acetylmuramoyl-L-alanyl-gamma-D-glutamyl-meso-2,6-diaminopimelate; UDP-N-acetylmuramoyl-L-alanyl-D-glutamyl-6-carboxy-L-lysyl-D-alanyl-D-alanine; UDP-N-acetylmuramoyl-L-alanyl-gamma-D-glutamyl-L-lysine; Undecaprenyl-diphospho-N-acetylmuramoyl-(N-acetylglucosamine)-L-alanyl-gamma-D-glutamyl-L-lysyl-D-alanyl-D-alanine; Undecaprenyl-diphospho-N-acetylmuramoyl-(N-acetylglucosamine)-L-alanyl-D-isoglutaminyl-L-lysyl-D-alanyl-D-alanine; Undecaprenyl-diphospho-N-acetylmuramoyl-(N-acetylglucosamine)-L-alanyl-D-isoglutaminyl-L-lysyl-(glycyl)5-D-alanyl-D-alanine; Crosslinked peptidoglycan; Undecaprenyl-diphospho-N-acetylmuramoyl-L-alanyl-D-glutamyl-meso-2,6-diaminopimeloyl-D-alanyl-D-alanine; Undecaprenyl-diphospho-N-acetylmuramoyl-(N-acetylglucosamine)-L-alanyl-D-glutamyl-meso-2,6-diaminopimeloyl-D-alanyl-D-alanine; Undecaprenyl-diphospho-N-acetylmuramoyl-(N-acetylglucosamine)-L-alanyl-D-isoglutaminyl-L-lysyl-(glycyl)-D-alanyl-D-alanine; Undecaprenyl-diphospho-N-acetylmuramoyl-(N-acetylglucosamine)-L-alanyl-D-isoglutaminyl-L-lysyl-(glycyl)3-D-alanyl-D-alanine; Undecaprenyl-diphospho-N-acetylmuramoyl-(N-acetylglucosamine)-L-alanyl-gamma-D-glutamyl-L-lysyl-(L-alanyl-L-alanyl)-D-alanyl-D-alanine; Undecaprenyl-diphospho-N-acetylmuramoyl-(N-acetylglucosamine)-L-alanyl-gamma-D-glutamyl-L-lysyl-(L-alanyl)-D-alanyl-D-alanine; di-trans,poly-cis-Undecaprenyl phosphate; di-trans,poly-cis-Undecaprenol; UDP-N-acetyl-alpha-D-muramoyl-L-alanyl-L-glutamate

Related pathways:
D-Amino acid metabolism; Amino sugar and nucleotide sugar metabolism; Terpenoid backbone biosynthesis
